filtered-Reactions.tbl (DriesClose/Validation-PaRMMoSaHN): PWY-8184
Organism: an organism or community that the file does not name
3 reactions and 1 gene.

1. L-Leucine:2-oxoglutarate aminotransferase (rxn00806_c0), EC 2.6.1.42
   2-Oxoglutarate + L-Leucine <=> L-Glutamate + 4MOP  (cytosol)
   Genes: KDHFCO_06155

2. L-Valine:2-oxoglutarate aminotransferase (rxn00903_c0), EC 2.6.1.42
   2-Oxoglutarate + L-Valine <=> L-Glutamate + 3-Methyl-2-oxobutanoate  (cytosol)
   Genes: KDHFCO_06155

3. L-Isoleucine:2-oxoglutarate aminotransferase (rxn01575_c0), EC 2.6.1.42
   2-Oxoglutarate + L-Isoleucine <=> L-Glutamate + 3MOP  (cytosol)
   Genes: KDHFCO_06155